iCY1106 (ModelSEED/ModelSEEDDatabase): Metabolism of Cofactors and Vitamins:Nicotinate and nicotinamide metabolism
Organism: an organism or community that the file does not name
19 reactions and 13 genes.

1. aspartate dehydrogenase (MAL0709), EC 1.4.1.21
   nad+ + l-aspartate → 2 H+ + NADH + Iminoaspartate  (cytoplasm)

2. Quinolinate synthase A (MAL0711), EC 2.5.1.72
   H+ + glycerone phosphate + Iminoaspartate → 2 H2O + orthophosphate + quinolinate  (cytoplasm)

3. nicotinate-nucleotide diphosphorylase (carboxylating) (MAL0708), EC 2.4.2.19
   2 H+ + 5-phospho-alpha-d-ribose 1-diphosphate + quinolinate → diphosphate + CO2 + nicotinate d-ribonucleotide  (cytoplasm)
   Genes: MA-184-374

4. 5-nucleotidase (MAL0718), EC 3.1.3.5
   H+ + H2O + nicotinate d-ribonucleotide → orthophosphate + nicotinate d-ribonucleoside  (cytoplasm)
   Genes: MA-067-367

5. purine-nucleoside phosphorylase (MAL0714), EC 2.4.2.1
   2 H+ + d-ribose 1-phosphate + nicotinate ⇌ orthophosphate + nicotinate d-ribonucleoside  (cytoplasm)
   Genes: MA-173-30

6. ribosylnicotinamide kinase (MAL0715), EC 2.7.1.22
   orthophosphate + nicotinate d-ribonucleoside → H+ + H2O + nicotinate d-ribonucleotide  (cytoplasm)
   Genes: MA-213-473

7. Nicotinamide-nucleotide adenylyltransferase (MAL0720), EC 2.7.7.1
   adenosine 5'-triphosphate + H+ + nicotinate d-ribonucleotide → diphosphate + deamido-nad(+)  (cytoplasm)
   Genes: MA-210-311

8. NAD[pm] + synthase (MAL0723), EC 6.3.5.1
   adenosine 5'-triphosphate + H2O + l-glutamine + deamido-nad(+) → H+ + nad+ + adenosine 5'-monophosphate + diphosphate + l-glutamate  (cytoplasm)
   Genes: MA-213-420

9. nicotinate riboside kinase (MAL0716), EC 2.7.1.173
   adenosine 5'-triphosphate + nicotinate d-ribonucleoside → H+ + adenosine 5'-diphosphate + nicotinate d-ribonucleotide  (cytoplasm)
   Genes: MA-213-473

10. aspartate dehydrogenase (MAL0710), EC 1.4.1.21
   NADP+ + l-aspartate → 2 H+ + NADPH + Iminoaspartate  (cytoplasm)

11. NAD[c] + diphosphatase (MAL0722), EC 3.6.1.22
   H2O + nad+ → 2 H+ + adenosine 5'-monophosphate + nicotinamide d-ribonucleotide  (cytoplasm)
   Genes: MA-073-539

12. 5-nucleotidase (MAL0719), EC 3.1.3.5
   H+ + H2O + nicotinamide d-ribonucleotide → orthophosphate + nicotinamide d-ribonucleoside;nicotinamide-beta-riboside  (cytoplasm)
   Genes: MA-067-367

13. purine-nucleoside phosphorylase (MAL0713), EC 2.4.2.1
   2 H+ + d-ribose 1-phosphate + nicotinamide ⇌ orthophosphate + nicotinamide d-ribonucleoside;nicotinamide-beta-riboside  (cytoplasm)
   Genes: MA-173-30

14. nicotinate riboside kinase (MAL0717), EC 2.7.1.22
   adenosine 5'-triphosphate + nicotinamide d-ribonucleoside;nicotinamide-beta-riboside → H+ + adenosine 5'-diphosphate + nicotinamide d-ribonucleotide  (cytoplasm)
   Genes: MA-213-473

15. Nicotinamide-nucleotide adenylyltransferase (MAL0721), EC 2.7.7.1
   adenosine 5'-triphosphate + H+ + nicotinamide d-ribonucleotide → nad+ + diphosphate  (cytoplasm)
   Genes: MA-210-311

16. nicotinamide phosphoribosyltransferase (MAL0724), EC 2.4.2.12
   diphosphate + nicotinamide d-ribonucleotide ⇌ H+ + 5-phospho-alpha-d-ribose 1-diphosphate + nicotinamide  (cytoplasm)
   Genes: MA-173-165

17. Nicotinate phosphoribosyltransferase (MAL0712), EC 2.4.2.11
   H+ + 5-phospho-alpha-d-ribose 1-diphosphate + nicotinate → diphosphate + nicotinate d-ribonucleotide  (cytoplasm)
   Genes: MA-174-2

18. NAD[c] + kinase (MAL0725), EC 2.7.1.23
   adenosine 5'-triphosphate + nad+ → H+ + adenosine 5'-diphosphate + NADP+  (cytoplasm)
   Genes: (MA-090-291) or (MA-189-148) or (MA-323-69)

19. ferredoxin-NADP+ reductase (MAL0726), EC 1.18.1.2
   H+ + NADP+ + Reduced ferredoxin → NADPH + Oxidized ferredoxin  (cytoplasm)
   Genes: MA-120-348